AGORA2 Streptococcus sanguinis SK355: Cholesterol metabolism
Organism: Streptococcus sanguinis SK355
5 reactions and 5 genes.

1. Dimethylallyltranstransferase, EC 2.5.1.1
   Dimethylallyl diphosphate + Isopentenyl diphosphate → Geranyl diphosphate + Diphosphate  (cytosol)
   Genes: HMPREF9389_RS06130 and unknown gene and (HMPREF9389_RS06130 or HMPREF9389_RS05245) and HMPREF9389_RS06130

2. Geranyltranstransferase, EC 2.5.1.10
   Geranyl diphosphate + Isopentenyl diphosphate → Farnesyl diphosphate + Diphosphate  (cytosol)
   Genes: ((HMPREF9389_RS05245 or HMPREF9389_RS06130) and HMPREF9389_RS06130 and unknown gene and HMPREF9389_RS06130) or (HMPREF9389_RS05245 or HMPREF9389_RS06130)

3. Farnesyltranstransferase, EC 2.5.1.29
   Farnesyl diphosphate + Isopentenyl diphosphate → 2-trans,6-trans,10-trans-geranylgeranyl diphosphate(3-) + Diphosphate  (cytosol)
   Genes: HMPREF9389_RS06130

4. Farnesyltranstransferase (Trans, Trans, Cis-Geranylgeranyl Diphosphate-Generating), EC 2.5.1.-
   Farnesyl diphosphate + Isopentenyl diphosphate → Diphosphate + trans,trans,cis-Geranylgeranyl diphosphate  (cytosol)
   Genes: HMPREF9389_RS09965

5. Squalene epoxidase (nad[c])
   proton + Nicotinamide adenine dinucleotide - reduced + O2 + squalene → (S)-2,3-epoxysqualene + Water + Nicotinamide adenine dinucleotide  (cytosol)
   Genes: WP_002928917.1 or WP_002929775.1

Genes: HMPREF9389_RS06130, HMPREF9389_RS05245, HMPREF9389_RS09965, WP_002928917.1, WP_002929775.1